Skeletal Muscle ['T3(81437)'] (ACabbia/tissueModels-distance): Tyrosine, Tryptophan, and Phenylalanine Metabolism
Organism: an organism or community that the file does not name
3 reactions and 3 genes.
The model file names no subsystems; reactions are grouped by the subsystem or pathway that their identifiers have in BiGG, VMH, KEGG or MetaCyc, so a group may be only a fragment of its pathway.

reaction | equation | compartment | EC | gene rule | PMID
catalase A, peroxisomal | 2 hydrogen peroxide → 2 water + dioxygen | peroxisome | 1.11.1.21, 1.11.1.6 | HGNC:1516 | -
phenylalanine transaminase | 2-oxoglutarate(2-) + L-phenylalanine ⇌ L-glutamate(1-) + keto-phenylpyruvate | cytoplasm | 2.6.1.1, 2.6.1.5, 2.6.1.57 | HGNC:4432 | -
tyrosine transaminase | 2-oxoglutarate(2-) + L-tyrosine ⇌ 3-(4-hydroxyphenyl)pyruvate + L-glutamate(1-) | cytoplasm | 2.6.1.1, 2.6.1.5, 2.6.1.57 | HGNC:11573 or HGNC:4432 | -

Genes: HGNC:1516, HGNC:4432, HGNC:11573